Sulfur metabolism in Pseudomonas aeruginosa PAO1
Subsystem of genome-scale metabolic model for Pseudomonas aeruginosa PAO1 (medeirosfilho1/Integration-paeruginosa), a genome-scale metabolic model of Pseudomonas aeruginosa PAO1. It holds 11 reactions and 12 genes.

1. ATP:sulfate adenylyltransferase (rxn00379), EC 2.7.7.4
   ATP + Sulfate + H+ -> PPi + APS  (cytosol)
   Genes: cysN and cysD
   Note: PROTEIN_ASSOCIATION: CysN and CysD
PROTEIN_CLASS: 2.7.7.4
SOURCE: Opt208964
DGR: 3.04
DGR_ERROR: 1.01
KEGG: R00529
METACYC: SULFATE-ADENYLYLTRANS-RXN.c
BIGG: MET3|SADT|SADT1r
IMO1056: null
KEGG_PATHWAY: Purine metabolism|Sulfur metabolism
METACYC_PATHWAY: ANAEROBIC-RESPIRATION|Activation|Activation-Inactivation-Interconversion|Amino-Acid-Biosynthesis|Biosynthesis|CHEMOAUTOTROPHIC-ENERGY-METABOLISM|DISSULFRED-PWY|Degradation|Energy-Metabolism|IND-AMINO-ACID-SYN|METHIONINE-SYN|Noncarbon-Nutrients|P224-PWY|PWY-5278|PWY-5306|PWY-5308|PWY-5340|PWY-5345|PWY-6676|PWY-6683|PWY-821|Respiration|SO4ASSIM

2. ATP:adenylylsulfate 3'-phosphotransferase (rxn00361), EC 2.7.1.25
   ATP + APS -> ADP + 3-phosphoadenylylsulfate  (cytosol)
   Genes: (cysC) or (cysN)
   Note: PROTEIN_ASSOCIATION: CysC or CysN
PROTEIN_CLASS: 2.7.1.25
SOURCE: iMO1056|Opt208964
DGR: -14.03
DGR_ERROR: 0.24
KEGG: R00509
METACYC: ADENYLYLSULFKIN-RXN.c
BIGG: ADSK|ADSKr|MET14
IMO1056: ADSK
KEGG_PATHWAY: Purine metabolism|Sulfur metabolism
METACYC_PATHWAY: Activation|Activation-Inactivation-Interconversion|Amino-Acid-Biosynthesis|Biosynthesis|Degradation|IND-AMINO-ACID-SYN|METHIONINE-SYN|Noncarbon-Nutrients|PWY-5340|PWY-5345|PWY-821|SO4ASSIM-PWY|SULFATE-CYS-PWY|Sulfate-Reduction|Sulfur-Assimilation
MODELSEED_PATHWAY: Scenario:Inorganic Sulfur Assimilation/Sulfate to Sulfide
REFERENCES: null

3. adenosine 3',5'-bisphosphate,sulfite:oxidized-thioredoxin oxidoreductase (rxn05239), EC 1.8.4.8
   3-phosphoadenylylsulfate + trdrd -> Adenosine 3-5-bisphosphate + Sulfite + trdox  (cytosol)
   Genes: cysH
   Note: PROTEIN_ASSOCIATION: CysH
PROTEIN_CLASS: 1.8.4.8
SOURCE: iMO1056|Opt208964
DGR: null
DGR_ERROR: null
KEGG: R02021
METACYC: null
BIGG: PAPR|PAPSR|PASR
IMO1056: PAPSR|PASR
KEGG_PATHWAY: Sulfur metabolism
METACYC_PATHWAY: null
MODELSEED_PATHWAY: Scenario:Inorganic Sulfur Assimilation/Sulfate to Sulfide
REFERENCES: null

4. Adenosine 3',5'-bisphosphate 3'(2')-phosphohydrolase (rxn00137), EC 3.1.3.7
   H2O + Adenosine 3-5-bisphosphate -> Phosphate + AMP + H+  (cytosol)
   Genes: cysQ
   Note: PROTEIN_ASSOCIATION: CysQ
PROTEIN_CLASS: 3.1.3.7
SOURCE: iMO1056|Opt208964
DGR: 7.21
DGR_ERROR: 0.74
KEGG: R00188
METACYC: 325-BISPHOSPHATE-NUCLEOTIDASE-RXN.c
BIGG: BPNT|MET22
IMO1056: BPNT
KEGG_PATHWAY: null
METACYC_PATHWAY: null
MODELSEED_PATHWAY: Scenario:Inorganic Sulfur Assimilation/Sulfate to Sulfide
REFERENCES: null

5. hydrogen-sulfide:NADP+ oxidoreductase (rxn00623), EC 1.8.1.2, 1.8.2.2
   3 H2O + 3 NADP + H2S <-> 3 NADPH + 4 H+ + Sulfite  (cytosol)
   Genes: (cysI) or (PA4130) or (PA4513)
   Note: PROTEIN_ASSOCIATION: CysI or PA4130 or PA4513
PROTEIN_CLASS: 1.8.1.2
SOURCE: iMO1056|Opt208964
DGR: 37.79
DGR_ERROR: 3.55
KEGG: R00858
METACYC: SULFITE-REDUCT-RXN.c
BIGG: ECM17|MET10|SULR|SULRi
IMO1056: SULR
KEGG_PATHWAY: Sulfur metabolism
METACYC_PATHWAY: Amino-Acid-Biosynthesis|Biosynthesis|Degradation|IND-AMINO-ACID-SYN|METHIONINE-SYN|Noncarbon-Nutrients|PWY-5345|PWY-6683|PWY-821|SO4ASSIM-PWY|SULFATE-CYS-PWY|Sulfate-Reduction|Sulfur-Assimilation
MODELSEED_PATHWAY: Scenario:Inorganic Sulfur Assimilation/Sulfate to Sulfide
REFERENCES: null

6. FMNH2-dependent monooxygenase (rxn08467), EC 1.14.14.5
   O2 + FMNH2 + Isethionate -> H2O + FMN + Sulfite + Glycolaldehyde  (cytosol)
   Genes: (msuD) or (PA2598) or (PA2600) or (PA3444)
   Note: PROTEIN_ASSOCIATION: MsuD or PA2598 or PA2600 or PA3444
PROTEIN_CLASS: 1.14.14.5
SOURCE: Opt208964
DGR: -81.44
DGR_ERROR: 2.16
KEGG: null
METACYC: RXN-13418.c
BIGG: FDMO
IMO1056: null
KEGG_PATHWAY: null
METACYC_PATHWAY: null
MODELSEED_PATHWAY: null
REFERENCES: null

7. FMNH2-dependent monooxygenase (methanesulfonate) (rxn08468), EC 1.14.14.34
   O2 + FMNH2 + methanesulfonate -> H2O + FMN + Formaldehyde + Sulfite  (cytosol)
   Genes: (msuD) or (PA2598) or (PA2600) or (PA3444)
   Note: PROTEIN_ASSOCIATION: MsuD or PA2598 or PA2600 or PA3444
PROTEIN_CLASS: 1.14.14.5
SOURCE: Opt208964
DGR: -76.97
DGR_ERROR: 2.21
KEGG: null
METACYC: null
BIGG: FDMO2
IMO1056: null
KEGG_PATHWAY: null
METACYC_PATHWAY: null
MODELSEED_PATHWAY: null
REFERENCES: null

8. FMNH2-dependent monooxygenase (ethanesulfonate) (rxn08469)
   O2 + FMNH2 + ethanesulfonate -> H2O + FMN + Acetaldehyde + Sulfite  (cytosol)
   Genes: (msuD) or (PA2598) or (PA2600) or (PA3444)
   Note: PROTEIN_ASSOCIATION: MsuD or PA2598 or PA2600 or PA3444
PROTEIN_CLASS: 1.14.14.5
SOURCE: Opt208964
DGR: -80.79
DGR_ERROR: 2.21
KEGG: null
METACYC: null
BIGG: FDMO1|FDMO3
IMO1056: null
KEGG_PATHWAY: null
METACYC_PATHWAY: null
MODELSEED_PATHWAY: null
REFERENCES: null

9. FMNH2-dependent monooxygenase (butanesulfonate) (rxn08470), EC 1.14.14.5
   O2 + FMNH2 + butanesulfonate -> H2O + FMN + Sulfite + Butanal  (cytosol)
   Genes: (msuD) or (PA2598) or (PA2600) or (PA3444)
   Note: PROTEIN_ASSOCIATION: MsuD or PA2598 or PA2600 or PA3444
PROTEIN_CLASS: 1.14.14.5
SOURCE: Opt208964
DGR: -71.9142
DGR_ERROR: 2.15635
KEGG: null
METACYC: null
BIGG: null
IMO1056: null
KEGG_PATHWAY: null
METACYC_PATHWAY: null
MODELSEED_PATHWAY: null
REFERENCES: null

10. FMNH2-dependent monooxygenase (sulfoacetate) (rxn08471)
   O2 + FMNH2 + Sulfoacetate -> H2O + Glyoxalate + FMN + Sulfite  (cytosol)
   Genes: (msuD) or (PA2598) or (PA2600) or (PA3444)
   Note: PROTEIN_ASSOCIATION: MsuD or PA2598 or PA2600 or PA3444
PROTEIN_CLASS: 1.14.14.5
SOURCE: Opt208964
DGR: -78.98
DGR_ERROR: 2.16
KEGG: null
METACYC: null
BIGG: FDMO5|FDMO6
IMO1056: null
KEGG_PATHWAY: null
METACYC_PATHWAY: null
MODELSEED_PATHWAY: null
REFERENCES: null

11. FMN-dependent monooxygenase (hexanesulfonate) (rxn10067)
   O2 + FMNH2 + hexanesulfonate -> H2O + FMN + Sulfite + hexanal  (cytosol)
   Genes: (msuD) or (PA2598) or (PA2600) or (PA3444)
   Note: PROTEIN_ASSOCIATION: MsuD or PA2598 or PA2600 or PA3444
PROTEIN_CLASS: 1.14.14.5
SOURCE: Opt208964
DGR: -71.9142
DGR_ERROR: 2.15635
KEGG: null
METACYC: null
BIGG: null
IMO1056: null
KEGG_PATHWAY: null
METACYC_PATHWAY: null
MODELSEED_PATHWAY: null
REFERENCES: null

Genes: cysQ, cysC, cysN, cysD, cysI, PA4130, PA4513, cysH, msuD, PA2598, PA2600, PA3444